AGORA 1.03 Prevotella buccae ATCC 33574: genome-scale metabolic model of Prevotella buccae ATCC 33574
AGORA reconstructs the metabolism of human gut microbes semi-automatically (Magnusdottir et al. 2017, PMID 27893703).

The model has 1127 reactions, 1012 metabolites and 649 genes. Metabolites by compartment: cytosol 896, extracellular space 116.

Subsystems (reactions, genes):
- Exchange/demand reaction: 125, 103
- Transport, extracellular: 114, 33
- Glycerophospholipid metabolism: 110, 12
- Fatty acid synthesis: 105, 14
- Nucleotide interconversion: 65, 31
- Folate metabolism: 30, 21
- Lipopolysaccharide biosynthesis: 30, 11
- Cell wall biosynthesis: 28, 16
- Valine, leucine, and isoleucine metabolism: 26, 15
- Glycolysis/gluconeogenesis: 25, 30
- Arginine and proline metabolism: 20, 20
- NAD metabolism: 20, 18
- Citric acid cycle: 18, 21
- Peptide metabolism: 18, 4
- Starch and sucrose metabolism: 18, 15
- Methionine and cysteine metabolism: 17, 12
- Pentose phosphate pathway: 16, 15
- Vitamin B2 metabolism: 15, 15
- Terpenoid backbone biosynthesis: 15, 10
- Pentose and glucuronate interconversions: 14, 20
- Vitamin B12 metabolism: 14, 12
- Ubiquinone and other terpenoid-quinone biosynthesis: 14, 9
- Glycine, serine, alanine, and threonine metabolism: 14, 17
- Pyrimidine synthesis: 14, 17
- Histidine metabolism: 13, 12
- Fructose and mannose metabolism: 13, 17
- Aminosugar metabolism: 12, 13
- Purine synthesis: 12, 12
- CoA synthesis: 11, 10
- Phenylalanine metabolism: 11, 15
- Vitamin B6 metabolism: 10, 8
- Purine catabolism: 10, 10
- Alanine and aspartate metabolism: 10, 16
- Reactions with no subsystem: 10, 24
- Pyruvate metabolism: 9, 11
- Tryptophan metabolism: 9, 8
- Pyrimidine catabolism: 9, 8
- Propanoate metabolism: 8, 9
- Thiamine metabolism: 8, 9
- Urea cycle: 7, 6
- Plant polysaccharide degradation: 7, 5
- Galactose metabolism: 7, 17
- Lysine metabolism: 6, 2
- Glutamate metabolism: 6, 7
- Nucleotide salvage pathway: 4, 3
- Cholesterol metabolism: 4, 3
- Tyrosine metabolism: 4, 3
- Fatty acid oxidation: 3, 6
- Glyoxylate and dicarboxylate metabolism: 3, 4
- Unassigned: 3, 2
- Ascorbate and aldarate metabolism: 2, 3
- Aminobenzoate degradation: 2, 2
- beta-Alanine metabolism: 2, 2
- Glutathione metabolism: 2, 4
- Biotin metabolism: 2, 2
- Butanoate metabolism: 2, 2
- Nucleotide sugar metabolism: 2, 4
- Miscellaneous: 2, 0
- Nitrogen metabolism: 2, 2
- Others: 2, 2
- ROS detoxification: 2, 4
- Methane metabolism: 1, 1
- Benzoate degradation: 1, 1
- tRNA Charging: 1, 1
- Tetrahydrobiopterin metabolism: 1, 1
- Squalene and cholesterol synthesis: 1, 2
- Inositol phosphate metabolism: 1, 1
- O-Glycan degradation: 1, 6
- Oxidative phosphorylation: 1, 0
- Lipoate metabolism: 1, 1
- Carbon fixation in photosynthetic organisms: 1, 1
- Sulfur metabolism: 1, 1

Biomass reaction biomass346: 0.0030965 10-Formyltetrahydrofolate + 0.0030965 2-Demethylmenaquinone 8 + 0.0030965 5-Methyltetrahydrofolate + 0.0030965 acyl carrier protein + 0.025011 Peptidoglycan polymer (n subunits) + 0.0030965 Adenosylcobalamin + 0.42793 L-alanine + 0.0030965 S-Adenosyl-L-methionine + 0.2467 L-argininium(1+) + 0.20083 L-asparagine + 0.20083 L-aspartate(1-) + 40.1102 ATP + 0.0030965 calcium(2+) + 0.0030965 Chloride + 0.010648 cardiolipin (tetraoctadecanoyl, n-C18:0) + 0.010648 cardiolipin (14-methyl-hexadecanoyl, anteiso-C17) + 0.010648 cardiolipin (15-methyl-hexadecanoyl, iso-C17) + 0.0030965 Coenzyme A + 0.0030965 Co2+ + 0.025011 core oligosaccharide lipid A + 0.084104 CTP + 0.0030965 Cu2+ + 0.076146 L-cysteine + 0.016 dATP + 0.016042 dCTP + 0.016042 dGTP + DNA replication + 0.016 dTTP + 0.0030965 Flavin adenine dinucleotide oxidized + 0.0030965 Fe2+ + 0.0030965 Fe3+ + 0.21909 L-glutamine + 0.21909 L-glutamate(1-) + 0.50987 Glycine + 0.0030965 Reduced glutathione + 0.13541 GTP + 35.5403 Water + 0.079264 L-histidine + 0.2418 L-isoleucine + 0.0030965 potassium + 0.37539 L-leucine + 0.28544 L-lysinium(1+) + 0.1278 L-methionine + 0.0030965 magnesium + 0.0030965 Mn2+ + 0.0030965 Menaquinone 8 + 0.0030965 Nicotinamide adenine dinucleotide + 0.0030965 Nicotinamide adenine dinucleotide phosphate + 0.010648 phosphatidylethanolamine (dioctadecanoyl, n-C18:0) + 0.010648 Phosphatidylethanolamine (14-methyl-hexadecanoyl, anteiso-C17) + 0.010648 Phosphatidylethanolamine (15-methyl-hexadecanoyl, iso-C17) + 0.010648 Phosphatidylglycerol (dioctadecanoyl, n-C18:0) + 0.010648 Phosphatidylglycerol (14-methyl-hexadecanoyl, anteiso-C17) + 0.010648 Phosphatidylglycerol (15-methyl-hexadecanoyl, iso-C17) + 0.15452 L-phenylalanine + 0.0030965 Protoheme + 0.18435 L-proline + Protein biosynthesis + 0.0030965 Putrescine + 0.0030965 Pyridoxal 5-phosphate + 0.0030965 Ubiquinone-8 + 0.0030965 Riboflavin + RNA transcription + 0.17946 L-serine + 0.0030965 Siroheme + 0.0030965 sulfate + 0.0030965 Spermidine + 0.0030965 5,6,7,8-Tetrahydrofolate + 0.0030965 Thiamine diphosphate + 0.21107 L-threonine + 0.047202 L-tryptophan + 0.12068 L-tyrosine + 0.025011 Undecaprenyl diphosphate + 0.090832 UTP + 0.35223 L-valine + 0.0030965 Zinc => 0.025011 Peptidoglycan polymer (n-1 subunits) + 40 ADP + 0.0030965 apoprotein + Produced biomass + 0.0030965 Cobinamide + 0.0030965 5,6-Dimethylbenzimidazole + 40 proton + 39.9969 hydrogenphosphate + 0.4846 Diphosphate